One subsystem of Alcanivorax-pacificus (paromita98/RECONSTRUCTION-OF-GENOME-SCALE-METABOLIC-MODEL), a genome-scale metabolic model of Isoalcanivorax pacificus: 6 reactions and 5 genes.

- 2 5-Aminolevulinate -> 2 H2O + H+ + Porphobilinogen in the cytosol. 5-aminolevulinate hydro-lyase (adding 5-aminolevulinate and cyclizing; porphobilinogen-forming) (EC 4.2.1.24), encoded by NZ_CP004387_1_427675_426764.
- H2O + 4 Porphobilinogen -> 4 NH3 + Hydroxymethylbilane in the cytosol. porphobilinogen:(4-[2-carboxyethyl]-3-[carboxymethyl]pyrrol-2-yl)methyltransferase (hydrolysing) (EC 2.5.1.61, 4.3.1.8), encoded by NZ_CP004387_1_457147_458067.
- Hydroxymethylbilane <-> H2O + UroporphyrinogenIII in the cytosol. Hydroxymethylbilane hydro-lyase(cyclizing) (EC 4.2.1.75), no gene assigned.
- 5-Aminolevulinate <-> L-Glutamate1-semialdehyde in the cytosol. (S)-4-Amino-5-oxopentanoate 4,5-aminomutase (EC 5.4.3.8), encoded by NZ_CP004387_1_558496_557234.
- H+ + NADPH + L-Glutamyl-tRNA-Glu -> NADP + L-Glutamate1-semialdehyde + tRNA-Glu in the cytosol. L-glutamate-semialdehyde: NADP+ oxidoreductase(L-glutamyl-tRNA(Glu)-forming) (EC 1.2.1.70), encoded by NZ_CP004387_1_2986303_2985101.
- ATP + L-Glutamate + tRNA-Glu -> PPi + H+ + AMP + L-Glutamyl-tRNA-Glu in the cytosol. L-Glutamate:tRNA(Glu) ligase (AMP-forming) (EC 6.1.1.17), encoded by NZ_CP004387_1_1770177_1771316.

Subsystem: tetrapyrrole biosynthesis I (from glutamate)